One subsystem of bin_133 (David-Lee86/min-com-choc), a genome-scale metabolic model of an organism or community that the file does not name: 3 reactions and 4 genes.

1. 2-methyl-4-amino-5-hydroxymethylpyrimidine-diphosphate:2-(2-carboxy-4-methylthiazol-5-yl)ethyl phosphate 2-methyl-4-aminopyrimidine-5-methenyltransferase
   2-(2-carboxy-4-methylthiazol-5-yl)ethyl phosphate + 4-amino-2-methyl-5-(diphosphooxymethyl)pyrimidine + 2 H+ -> thiamine phosphate + CO2 + diphosphate  (cytosol)
   Genes: bin_133_contig4_40458_41123_+

2. acid phosphatase
   thiamine phosphate + H2O -> thiamine + phosphate  (cytosol)
   Genes: bin_133_contig11_32101_33003_+

3. ATP:thiamin pyrophosphotransferase
   thiamine + ATP -> H+ + thiamine diphosphate + AMP  (cytosol)
   Genes: (bin_133_contig11_33699_34241_+) or (bin_133_contig11_34261_34419_+)

Genes: bin_133_contig4_40458_41123_+, bin_133_contig11_33699_34241_+, bin_133_contig11_34261_34419_+, bin_133_contig11_32101_33003_+

Subsystem: thiamine diphosphate biosynthesis III (Staphylococcus)